Organism: Homo sapiens
Category: Metabolic

Summary
A triglyceride (TG, triacylglycerol, TAG, or triacylglyceride) is an ester derived from glycerol and three fatty acids. Triglycerides are the main constituents of body fat in humans and other animals, as well as vegetable fat. They are also present in the blood to enable the bidirectional transference of adipose fat and blood glucose from the liver, and are a major component of human skin oils. (Wikipedia) De novo biosynthesis of triglycerides is also known as the phosphatidic acid pathway, and it is mainly associated with the liver and adipose tissue. All membrane-localized enzymes are coloured dark green in the image. First, dihydroxyacetone phosphate (or glycerone phosphate) from glycolysis is used by the cytosolic enzyme glycerol-3-phosphate dehydrogenase [NAD(+)] to synthesize sn-glycerol 3-phosphate. Second, the mitochondrial outer membrane enzyme glycerol-3-phosphate acyltransferase esterifies an acyl-group to the sn-1 position of sn-glycerol 3-phosphate to form 1-acyl-sn-glycerol 3-phosphate (lysophosphatidic acid or LPA). The next three steps are localized to the endoplasmic reticulum membrane. The enzyme 1-acyl-sn-glycerol-3-phosphate acyltransferase converts LPA into phosphatidic acid (1,2-diacyl-sn-glycerol 3-phosphate) by esterifying an acyl-group to the sn-2 position of the glycerol backbone. Next, magnesium-dependent phosphatidate phosphatase catalyzes the conversion of phosphatidic acid into diacylglycerol. Last, the enzyme diacylglycerol O-acyltransferase synthesizes triacylglycerol from diacylglycerol and a fatty acyl-CoA.

Reactions and transport
1. NADH + Dihydroxyacetone phosphate + Hydrogen Ion => NAD + Glycerol 3-phosphate; enzyme: Glycerol-3-phosphate dehydrogenase [NAD(+)], cytoplasmic (GPD1)
2. Octanoyl-CoA + Glycerol 3-phosphate => Coenzyme A + LPA(8:0/0:0); enzyme: Glycerol-3-phosphate acyltransferase 1, mitochondrial (GPAM)
3. LPA(8:0/0:0) + Isononadecanoyl-CoA => Coenzyme A + PA(8:0/i-19:0); enzyme: 1-acyl-sn-glycerol-3-phosphate acyltransferase alpha (AGPAT1)
4. Water + PA(8:0/i-19:0) => DG(8:0/i-19:0/0:0) + Phosphate; enzyme: Phosphatidate phosphatase LPIN1 (LPIN1)
5. DG(8:0/i-19:0/0:0) + Isononadecanoyl-CoA => Coenzyme A + TG(8:0/i-19:0/i-19:0); enzyme: Diacylglycerol O-acyltransferase 1 (DGAT1)

Linked pathways
Glycolysis via Dihydroxyacetone phosphate

Proteins
Glycerol-3-phosphate acyltransferase 1, mitochondrial (GPAM, Q9HCL2); Glycerol-3-phosphate dehydrogenase [NAD(+)], cytoplasmic (GPD1, P21695); 1-acyl-sn-glycerol-3-phosphate acyltransferase alpha (AGPAT1, Q99943); Diacylglycerol O-acyltransferase 1 (DGAT1, O75907); Phosphatidate phosphatase LPIN1 (LPIN1, Q14693)

Metabolites
Coenzyme A; DG(8:0/i-19:0/0:0); Dihydroxyacetone phosphate; Glycerol 3-phosphate; Hydrogen Ion; Isononadecanoyl-CoA; LPA(8:0/0:0); NAD; NADH; Octanoyl-CoA; PA(8:0/i-19:0); Phosphate; TG(8:0/i-19:0/i-19:0); Water

References
PMID 18238778, PMID 21873652, PMID 16214399, PMID 8944226, PMID 24549054, PMID 7772607, PMID 14702039, PMID 17974005

Pathway: De Novo Triacylglycerol Biosynthesis TG(8:0/i-19:0/i-19:0) (SMP0037744, PW038647)